One subsystem of 1544416.3 (emmamglass/ProbioticsAndWomensHealth), a genome-scale metabolic model of Corynebacterium oculi: 13 reactions and 11 genes.
The model file names no subsystems; reactions are grouped by the subsystem or pathway that their identifiers have in BiGG, VMH, KEGG or MetaCyc, so a group may be only a fragment of its pathway.
The model names genes by KEGG entries, such as chn:A605_04510. These are probably homologs, not this organism's own genes.

1. Cdp-Me Kinase, EC 2.7.1.148
   4--cytidine5-diphospho-2-C-methyl-D-erythritol + ATP <=> 2-phospho-4--cytidine5-diphospho-2-C-methyl-D-erythritol + ADP + H+  (cytosol)
   Genes: chn:A605_04510

2. 1-Deoxy-D-xylulose-5-phosphate isomeroreductase, EC 1.1.1.267
   2-C-methyl-D-erythritol4-phosphate + NADP <=> NADPH + H+ + 1-deoxy-D-xylulose5-phosphate  (cytosol)
   Genes: csp:WM42_2400

3. (E)-4-hydroxy-3-methylbut-2-en-1-yl-diphosphate:oxidized ferredoxin, EC 1.17.7.1
   2-C-methyl-D-erythritol2-4-cyclodiphosphate + 2 H+ + 2 Reducedferredoxin <=> H2O + 1-Hydroxy-2-methyl-2-butenyl 4-diphosphate + 2 Oxidizedferredoxin  (cytosol)
   Genes: cfk:CFRA_07370

4. (E)-4-hydroxy-3-methylbut-2-en-1-yl diphosphate reductase, EC 1.17.1.2
   1-Hydroxy-2-methyl-2-butenyl 4-diphosphate + NADH + H+ => DMAPP + H2O + NAD  (cytosol)
   Genes: cvt:B843_05095 or mtho:MOTHE_c13140

5. (2E,6E)-farnesyl diphosphate synthetase, EC 2.5.1.1
   Isopentenyldiphosphate + DMAPP => PPi + H+ + Geranyldiphosphate  (cytosol)
   Genes: chn:A605_09525

6. Z-farnesyl diphosphate synthase, EC 2.5.1.68
   Isopentenyldiphosphate + Geranyldiphosphate => (2Z,6E)-Farnesyl diphosphate + PPi + H+  (cytosol)
   Genes: cfk:CFRA_04010

7. (2E,6E)-farnesyl diphosphate synthase, EC 2.5.1.10
   Isopentenyldiphosphate + Geranyldiphosphate => PPi + H+ + Farnesyldiphosphate  (cytosol)
   Genes: chn:A605_09525

8. Heppp Synthase, EC 2.5.1.30
   Farnesyldiphosphate + 4 Isopentenyldiphosphate => all-trans-Heptaprenyl diphosphate + 4 PPi + 4 H+  (cytosol)
   Genes: cfk:CFRA_01780

9. Trans,Trans-Farnesyl-Diphosphate:Isopentenyl-Diphosphate Farnesyltranstransferase, EC 2.5.1.29
   Isopentenyldiphosphate + Farnesyldiphosphate => PPi + H+ + Geranylgeranyl diphosphate  (cytosol)
   Genes: chn:A605_09525

10. Isopentenylpyrophosphate Isomerase, EC 5.3.3.2
   Isopentenyldiphosphate <=> DMAPP  (cytosol)
   Genes: cvt:B843_09605

11. (E)-4-hydroxy-3-methylbut-2-en-1-yl diphosphate reductase, EC 1.17.1.2
   NADPH + H+ + 1-Hydroxy-2-methyl-2-butenyl 4-diphosphate => H2O + NADP + Isopentenyldiphosphate  (cytosol)
   Genes: cvt:B843_05095 or mtho:MOTHE_c13140

12. Di-Trans,Poly-Cis-Decaprenyl-Diphosphate:Isopentenyl-Diphosphate, EC 2.5.1.31
   trans,trans,cis-Geranylgeranyl diphosphate + 7 Isopentenyldiphosphate => 7 PPi + 7 H+ + Bactoprenyl diphosphate  (cytosol)
   Genes: chn:A605_10380

13. 2-C-methyl-D-erythritol 2,4-cyclodiphosphate synthase, EC 4.6.1.12
   CMP + 2-C-methyl-D-erythritol2-4-cyclodiphosphate => 2-phospho-4--cytidine5-diphospho-2-C-methyl-D-erythritol  (cytosol)
   Genes: cpho:CPHO_02170

Subsystem: Terpenoid backbone biosynthesis